One subsystem of Ec_iAF1260 (cdanielmachado/framed), a genome-scale metabolic model of an organism or community that the file does not name: 247 reactions and 4 genes (part 1 of 2).

1. R Propane 1 2 diol transport via diffusion extracellular to periplasm
   R Propane 1 2 diol [extra_organism] <-> R Propane 1 2 diol [periplasm]
   Genes: phoE or ompF or ompN or ompC

2. S Propane 1 2 diol transport via diffusion extracellular to periplasm
   S Propane 1 2 diol [extra_organism] <-> S Propane 1 2 diol [periplasm]
   Genes: phoE or ompF or ompN or ompC

3. 23cAMP transport via diffusion extracellular to periplasm
   2 3 Cyclic AMP [extra_organism] <-> 2 3 Cyclic AMP [periplasm]
   Genes: phoE or ompF or ompN or ompC

4. 23cCMP transport via diffusion extracellular to periplasm
   2 3 Cyclic CMP [extra_organism] <-> 2 3 Cyclic CMP [periplasm]
   Genes: phoE or ompF or ompN or ompC

5. 23cGMP transport via diffusion extracellular to periplasm
   2 3 Cyclic GMP [extra_organism] <-> 2 3 Cyclic GMP [periplasm]
   Genes: phoE or ompF or ompN or ompC

6. 23cUMP transport via diffusion extracellular to periplasm
   2 3 Cyclic UMP [extra_organism] <-> 2 3 Cyclic UMP [periplasm]
   Genes: phoE or ompF or ompN or ompC

7. 2 3 diaminopropionate transport via diffusion
   2 3 diaminopropionate [extra_organism] <-> 2 3 diaminopropionate [periplasm]
   Genes: phoE or ompF or ompN or ompC

8. meso 2 6 Diaminoheptanedioate transport via diffusion extracellular to periplasm
   meso 2 6 Diaminoheptanedioate [extra_organism] <-> meso 2 6 Diaminoheptanedioate [periplasm]
   Genes: phoE or ompF or ompN or ompC

9. dihydroxyphenylacetaldehyde transport via diffusion extracellular to periplasm
   3 4 Dihydroxyphenylacetaldehyde [extra_organism] <-> 3 4 Dihydroxyphenylacetaldehyde [periplasm]
   Genes: phoE or ompF or ompN or ompC

10. 3AMP transport via diffusion extracellular to periplasm
   3 AMP [extra_organism] <-> 3 AMP [periplasm]
   Genes: phoE or ompF or ompN or ompC

11. 3CMP transport via diffusion extracellular to periplasm
   3 cmp [extra_organism] <-> 3 cmp [periplasm]
   Genes: phoE or ompF or ompN or ompC

12. 3GMP transport via diffusion extracellular to periplasm
   3 GMP [extra_organism] <-> 3 GMP [periplasm]
   Genes: phoE or ompN or ompC or ompF

13. LalaDgluMdap tripeptide transport via diffusion extracellular to periplasm
   L alanine D glutamate meso 2 6 diaminoheptanedioate [extra_organism] <-> L alanine D glutamate meso 2 6 diaminoheptanedioate [periplasm]
   Genes: phoE or ompF or ompN or ompC

14. 3UMP transport via diffusion extracellular to periplasm
   3 UMP [extra_organism] <-> 3 UMP [periplasm]
   Genes: phoE or ompF or ompN or ompC

15. 4 hydroxyphenylacetaldehyde transport via diffusion extracellular to periplasm
   4 Hydroxyphenylacetaldehyde [extra_organism] <-> 4 Hydroxyphenylacetaldehyde [periplasm]
   Genes: phoE or ompF or ompN or ompC

16. LalaDgluMdapDala pentapeptide transport via diffusion extracellular to periplasm
   L alanine D glutamate meso 2 6 diaminoheptanedioate D alanine [extra_organism] <-> L alanine D glutamate meso 2 6 diaminoheptanedioate D alanine [periplasm]
   Genes: phoE or ompF or ompN or ompC

17. 5 Dehydro D gluconate transport via diffusion extracellular to periplasm
   5 Dehydro D gluconate [extra_organism] <-> 5 Dehydro D gluconate [periplasm]
   Genes: phoE or ompN or ompF or ompC

18. 4 aminobutyrate transport via diffusion extracellular to periplasm
   4 Aminobutanoate [extra_organism] <-> 4 Aminobutanoate [periplasm]
   Genes: phoE or ompF or ompN or ompC

19. acetoacetate transport via diffusion extracellular to periplasm
   Acetoacetate [extra_organism] <-> Acetoacetate [periplasm]
   Genes: phoE or ompF or ompN or ompC

20. acetaldehyde transport via diffusion extracellular to periplasm
   Acetaldehyde [extra_organism] <-> Acetaldehyde [periplasm]
   Genes: phoE or ompF or ompN or ompC

21. N acetyl D galactosamine 1 phosphate transport via diffusion extracellular to periplasm
   N Acetyl D galactosamine 1 phosphate [extra_organism] <-> N Acetyl D galactosamine 1 phosphate [periplasm]
   Genes: phoE or ompF or ompN or ompC

22. N acetyl D galactosamine transport via diffusion extracellular to periplasm
   N Acetyl D galactosamine [extra_organism] <-> N Acetyl D galactosamine [periplasm]
   Genes: phoE or ompF or ompN or ompC

23. N acetyl D glucosamine 1 phosphate transport via diffusion extracellular to periplasm
   N Acetyl D glucosamine 1 phosphate [extra_organism] <-> N Acetyl D glucosamine 1 phosphate [periplasm]
   Genes: phoE or ompF or ompN or ompC

24. N Acetyl D glucosamine transport via diffusion extracellular to periplasm
   N Acetyl D glucosamine [extra_organism] <-> N Acetyl D glucosamine [periplasm]
   Genes: phoE or ompF or ompN or ompC

25. N acetyl D mannosamine transport via diffusion extracellular to periplasm
   N Acetyl D mannosamine [extra_organism] <-> N Acetyl D mannosamine [periplasm]
   Genes: ompC or phoE or ompF or ompN

26. N acetylmuramate transport via diffusion extracellular to periplasm
   N Acetylmuramate [extra_organism] -> N Acetylmuramate [periplasm]
   Genes: phoE or ompF or ompN or ompC

27. O Acetyl L serine transport via diffusion extracellular to periplasm
   O Acetyl L serine [extra_organism] <-> O Acetyl L serine [periplasm]
   Genes: phoE or ompF or ompN or ompC

28. Acetate transport via diffusion extracellular to periplasm
   Acetate [extra_organism] <-> Acetate [periplasm]
   Genes: phoE or ompF or ompN or ompC

29. adenine transport via diffusion extracellular to periplasm
   Adenine [extra_organism] <-> Adenine [periplasm]
   Genes: phoE or ompF or ompN or ompC

30. agmatine transport via diffusion extracellular to periplasm
   Agmatine [extra_organism] <-> Agmatine [periplasm]
   Genes: phoE or ompF or ompN or ompC

31. alpha ketoglutarate transport via diffusion extracellular to periplasm
   2 Oxoglutarate [extra_organism] <-> 2 Oxoglutarate [periplasm]
   Genes: phoE or ompF or ompN or ompC

32. D alanyl D alanine DalaDala transport via diffusion extracellular to periplasm
   D Alanyl D alanine [extra_organism] <-> D Alanyl D alanine [periplasm]
   Genes: phoE or ompF or ompN or ompC

33. L alanine transport via diffusion extracellular to periplasm
   L Alanine [extra_organism] <-> L Alanine [periplasm]
   Genes: phoE or ompF or ompN or ompC

34. allantoin transport via diffusion extracellular to periplasm
   Allantoin [extra_organism] <-> Allantoin [periplasm]
   Genes: phoE or ompF or ompN or ompC

35. Allose transport via diffusion extracellular to periplasm
   D Allose [extra_organism] <-> D Allose [periplasm]
   Genes: phoE or ompF or ompN or ompC

36. AMP transport via diffusion extracellular to periplasm
   AMP [extra_organism] <-> AMP [periplasm]
   Genes: ompF or ompN or ompC or phoE

37. GlcNAc anhMurNAc transport via diffusion extracellular to periplasm
   N Acetyl D glucosamine anhydrous N Acetylmuramic acid [extra_organism] <-> N Acetyl D glucosamine anhydrous N Acetylmuramic acid [periplasm]
   Genes: phoE or ompF or ompN or ompC

38. L arabinose transport via diffusion extracellular to periplasm
   L Arabinose [extra_organism] <-> L Arabinose [periplasm]
   Genes: phoE or ompF or ompN or ompC

39. L arginine transport via diffusion extracellular to periplasm
   L Arginine [extra_organism] <-> L Arginine [periplasm]
   Genes: phoE or ompF or ompN or ompC

40. L ascorbate transport via diffusion extracellular to periplasm
   L Ascorbate [extra_organism] <-> L Ascorbate [periplasm]
   Genes: phoE or ompF or ompN or ompC

41. L asparagine transport via diffusion extracellular to periplasm
   L Asparagine [extra_organism] <-> L Asparagine [periplasm]
   Genes: phoE or ompF or ompN or ompC

42. arsenite transport via diffusion extracellular to periplasm
   arsenite [extra_organism] <-> arsenite [periplasm]
   Genes: phoE or ompF or ompN or ompC

43. L aspartate transport via diffusion extracellular to periplasm
   L Aspartate [extra_organism] <-> L Aspartate [periplasm]
   Genes: phoE or ompF or ompN or ompC

44. beta alanine transport via diffusion extracellular to periplasm
   beta Alanine [extra_organism] <-> beta Alanine [periplasm]
   Genes: phoE or ompF or ompN or ompC

45. butanesulfonate transport via diffusion extracellular to periplasm
   butanesulfonate [extra_organism] <-> butanesulfonate [periplasm]
   Genes: phoE or ompF or ompN or ompC

46. Butyrate transport via diffusion extracellular to periplasm
   Butyrate n C40 [extra_organism] <-> Butyrate n C40 [periplasm]
   Genes: phoE or ompF or ompN or ompC

47. calcium Ca2 transport via diffusion extracellular to periplasm, EC 3.6.3.8
   Calcium [extra_organism] <-> Calcium [periplasm]
   Genes: phoE or ompF or ompN or ompC

48. cadmium Cd2 transport via diffusion extracellular to periplasm
   Cadmium [extra_organism] <-> Cadmium [periplasm]
   Genes: phoE or ompF or ompN or ompC

49. L Cysteinylglycine transport via diffusion extracellular to periplasm
   Cys Gly [extra_organism] <-> Cys Gly [periplasm]
   Genes: phoE or ompF or ompN or ompC

50. choline transport via diffusion extracellular to periplasm
   Choline [extra_organism] <-> Choline [periplasm]
   Genes: phoE or ompF or ompN or ompC

51. citrate transport via diffusion extracellular to periplasm
   Citrate [extra_organism] <-> Citrate [periplasm]
   Genes: phoE or ompF or ompN or ompC

52. chloride Cl 1 transport via diffusion extracellular to periplasm
   Chloride [extra_organism] <-> Chloride [periplasm]
   Genes: phoE or ompF or ompN or ompC

53. CMP transport via diffusion extracellular to periplasm
   CMP [extra_organism] <-> CMP [periplasm]
   Genes: phoE or ompF or ompN or ompC

54. CO2 transport via diffusion extracellular to periplasm
   CO2 [extra_organism] <-> CO2 [periplasm]
   Genes: phoE or ompF or ompN or ompC

55. cobalt Co2 transport via diffusion extracellular to periplasm
   Co2 [extra_organism] <-> Co2 [periplasm]
   Genes: phoE or ompF or ompN or ompC

56. L carnitine transport via diffusion extracellular to periplasm
   L Carnitine [extra_organism] <-> L Carnitine [periplasm]
   Genes: phoE or ompF or ompN or ompC

57. cytosine transport via diffusion extracellular to periplasm
   Cytosine [extra_organism] <-> Cytosine [periplasm]
   Genes: phoE or ompF or ompN or ompC

58. copper Cu2 transport via diffusion extracellular to periplasm
   Cu2 [extra_organism] <-> Cu2 [periplasm]
   Genes: ompC or phoE or ompF or ompN

59. copper Cu1 transport via diffusion extracellular to periplasm
   Cu [extra_organism] <-> Cu [periplasm]
   Genes: phoE or ompF or ompN or ompC

60. Cyanide transport via diffusion extracellular to periplasm
   Hydrogen cyanide CHN [extra_organism] <-> Hydrogen cyanide CHN [periplasm]
   Genes: phoE or ompF or ompN or ompC

61. Cyanate transport via diffusion extracellular to periplasm
   Cyanate CNO [extra_organism] <-> Cyanate CNO [periplasm]
   Genes: phoE or ompF or ompN or ompC

62. D cysteine transport via diffusion extracellular to periplasm
   D Cysteine [extra_organism] <-> D Cysteine [periplasm]
   Genes: phoE or ompF or ompN or ompC

63. L cysteine transport via diffusion extracellular to periplasm
   L Cysteine [extra_organism] <-> L Cysteine [periplasm]
   Genes: phoE or ompF or ompN or ompC

64. cytidine transport via diffusion extracellular to periplasm
   Cytidine [extra_organism] <-> Cytidine [periplasm]
   Genes: phoE or ompF or ompN or ompC

65. D Alanine transport via diffusion extracellular to periplasm
   D Alanine [extra_organism] <-> D Alanine [periplasm]
   Genes: phoE or ompF or ompN or ompC

66. dAMP transport via diffusion extracellular to periplasm
   dAMP [extra_organism] <-> dAMP [periplasm]
   Genes: phoE or ompF or ompN or ompC

67. 1 5 Diaminopentane transport via diffusion extracellular to periplasm
   1 5 Diaminopentane [extra_organism] <-> 1 5 Diaminopentane [periplasm]
   Genes: phoE or ompF or ompN or ompC

68. Decanoate transport via diffusion extracellular to periplasm
   Decanoate n C100 [extra_organism] <-> Decanoate n C100 [periplasm]
   Genes: phoE or ompF or ompN or ompC

69. dCMP transport via diffusion extracellular to periplasm
   dCMP [extra_organism] <-> dCMP [periplasm]
   Genes: phoE or ompF or ompN or ompC

70. 2 dehydro 3 deoxy D gluconate transport via diffusion extracellular to periplasm
   2 Dehydro 3 deoxy D gluconate [extra_organism] <-> 2 Dehydro 3 deoxy D gluconate [periplasm]
   Genes: phoE or ompF or ompN or ompC

71. dGMP transport via diffusion extracellular to periplasm
   dGMP [extra_organism] <-> dGMP [periplasm]
   Genes: phoE or ompF or ompN or ompC

72. deoxyguanosine transport via diffusion extracellular to periplasm
   Deoxyguanosine [extra_organism] <-> Deoxyguanosine [periplasm]
   Genes: phoE or ompF or ompN or ompC

73. Dihydroxyacetone transport via diffusion extracellular to periplasm
   Dihydroxyacetone [extra_organism] <-> Dihydroxyacetone [periplasm]
   Genes: phoE or ompF or ompN or ompC

74. dIMP transport via diffusion extracellular to periplasm
   dIMP [extra_organism] <-> dIMP [periplasm]
   Genes: phoE or ompF or ompN or ompC

75. deoxyinosine transport via diffusion extracellular to periplasm
   Deoxyinosine [extra_organism] <-> Deoxyinosine [periplasm]
   Genes: phoE or ompF or ompN or ompC

76. Dimethyl sulfoxide transport via diffusion extracellular to periplasm
   Dimethyl sulfoxide [extra_organism] <-> Dimethyl sulfoxide [periplasm]
   Genes: phoE or ompF or ompN or ompC

77. Dimethyl sulfide transport via diffusion extracellular to periplasm
   Dimethyl sulfide [extra_organism] <-> Dimethyl sulfide [periplasm]
   Genes: phoE or ompF or ompN or ompC

78. dopamine transport via diffusion extracellular to periplasm
   Dopamine [extra_organism] <-> Dopamine [periplasm]
   Genes: phoE or ompF or ompN or ompC

79. D serine transport via diffusion extracellular to periplasm
   D Serine [extra_organism] <-> D Serine [periplasm]
   Genes: phoE or ompF or ompN or ompC

80. dTMP transport via diffusion extracellular to periplasm
   dTMP [extra_organism] <-> dTMP [periplasm]
   Genes: phoE or ompF or ompN or ompC

81. dUMP transport via diffusion extracellular to periplasm
   dUMP [extra_organism] <-> dUMP [periplasm]
   Genes: phoE or ompF or ompN or ompC

82. D lactate transport via diffusion extracellular to periplasm
   D Lactate [extra_organism] <-> D Lactate [periplasm]
   Genes: phoE or ompF or ompN or ompC

83. ethanolamine transport via diffusion extracellular
   Ethanolamine [extra_organism] <-> Ethanolamine [periplasm]
   Genes: phoE or ompF or ompN or ompC

84. ethanesulfonate transport via diffusion extracellular to periplasm
   ethanesulfonate [extra_organism] <-> ethanesulfonate [periplasm]
   Genes: phoE or ompF or ompN or ompC

85. ethanol transport via diffusion extracellular to periplasm
   Ethanol [extra_organism] <-> Ethanol [periplasm]
   Genes: phoE or ompF or ompN or ompC

86. fructose 6 phosphate transport via diffusion extracellular to periplasm
   D Fructose 6 phosphate [extra_organism] <-> D Fructose 6 phosphate [periplasm]
   Genes: phoE or ompF or ompN or ompC

87. formaldehyde transport via diffusion extracellular to periplasm
   Formaldehyde [extra_organism] <-> Formaldehyde [periplasm]
   Genes: phoE or ompF or ompN or ompC

88. iron II transport via diffusion extracellular to periplasm
   Fe2 [extra_organism] <-> Fe2 [periplasm]
   Genes: phoE or ompF or ompN or ompC

89. iron III transport via diffusion extracellular to periplasm
   Fe3 [extra_organism] <-> Fe3 [periplasm]
   Genes: phoE or ompF or ompN or ompC

90. formate transport via diffusion extracellular to periplasm
   Formate [extra_organism] <-> Formate [periplasm]
   Genes: phoE or ompF or ompN or ompC

91. fructoselysine transporter via diffusion extracellular
   fructoselysine [extra_organism] <-> fructoselysine [periplasm]
   Genes: phoE or ompF or ompN or ompC

92. D fructuronate transport via diffusion extracellular
   D Fructuronate [extra_organism] <-> D Fructuronate [periplasm]
   Genes: phoE or ompF or ompN or ompC

93. D fructose transport via diffusion extracellular to periplasm
   D Fructose [extra_organism] <-> D Fructose [periplasm]
   Genes: phoE or ompF or ompN or ompC

94. L fucose transport via diffusion extracellular to periplasm
   L Fucose [extra_organism] <-> L Fucose [periplasm]
   Genes: phoE or ompF or ompN or ompC

95. Fumarate transport via diffusion extracellular to periplasm
   Fumarate [extra_organism] <-> Fumarate [periplasm]
   Genes: phoE or ompF or ompN or ompC

96. D glucose 1 phosphate transport via diffusion
   D Glucose 1 phosphate [extra_organism] <-> D Glucose 1 phosphate [periplasm]
   Genes: phoE or ompF or ompN or ompC

97. glycero 3 phosphocholine transport via diffusion extracellular to periplasm
   sn Glycero 3 phosphocholine [extra_organism] <-> sn Glycero 3 phosphocholine [periplasm]
   Genes: phoE or ompF or ompN or ompC

98. glycero 3 phosphoethanolamine transport via diffusion extracellular to periplasm
   sn Glycero 3 phosphoethanolamine [extra_organism] <-> sn Glycero 3 phosphoethanolamine [periplasm]
   Genes: phoE or ompF or ompN or ompC

99. glycerophoglycerol transport via diffusion extracellular to periplasm
   Glycerophosphoglycerol [extra_organism] <-> Glycerophosphoglycerol [periplasm]
   Genes: phoE or ompF or ompN or ompC

100. glycero 3 phospho 1 inositol transport via diffusion extracellular to periplasm
   sn Glycero 3 phospho 1 inositol [extra_organism] <-> sn Glycero 3 phospho 1 inositol [periplasm]
   Genes: phoE or ompF or ompN or ompC

101. glycerophosphserine transport via diffusion extracellular to periplasm
   Glycerophosphoserine [extra_organism] <-> Glycerophosphoserine [periplasm]
   Genes: phoE or ompF or ompN or ompC

102. glucose 6 phosphate transport via diffusion extracellular to periplasm
   D Glucose 6 phosphate [extra_organism] <-> D Glucose 6 phosphate [periplasm]
   Genes: phoE or ompF or ompN or ompC

103. D galactose 1 phosphate transport via diffusion extracellular to periplasm
   alpha D Galactose 1 phosphate [extra_organism] <-> alpha D Galactose 1 phosphate [periplasm]
   Genes: phoE or ompF or ompN or ompC

104. beta D galactose transport via diffusion extracellular to periplasm
   beta D Galactose [extra_organism] <-> beta D Galactose [periplasm]
   Genes: phoE or ompF or ompN or ompC

105. L galactonate transport via diffusion extracellular to periplasm
   L Galactonate [extra_organism] <-> L Galactonate [periplasm]
   Genes: ompC or ompN or ompF or phoE

106. D galactonate transport via diffusion extracellular to periplasm
   D Galactonate [extra_organism] <-> D Galactonate [periplasm]
   Genes: phoE or ompF or ompN or ompC

107. D galactarte transport via diffusion extracellular to periplasm
   D Galactarate [extra_organism] <-> D Galactarate [periplasm]
   Genes: phoE or ompF or ompN or ompC

108. Galactitol transport via diffusion extracellular to periplasm
   Galactitol [extra_organism] <-> Galactitol [periplasm]
   Genes: phoE or ompF or ompN or ompC

109. D galacturonate transport via diffusion extracellular to periplasm
   D Galacturonate [extra_organism] <-> D Galacturonate [periplasm]
   Genes: phoE or ompF or ompN or ompC

110. D galactose transport via diffusion extracellular to periplasm
   D Galactose [extra_organism] <-> D Galactose [periplasm]
   Genes: phoE or ompF or ompN or ompC

111. D glucosamine 6 phosphate transport via diffusion extracellular to periplasm
   D Glucosamine 6 phosphate [extra_organism] <-> D Glucosamine 6 phosphate [periplasm]
   Genes: phoE or ompF or ompN or ompC

112. D glucosamine transport via diffusion extracellular to periplasm
   D Glucosamine [extra_organism] <-> D Glucosamine [periplasm]
   Genes: phoE or ompF or ompN or ompC

113. gamma butyrobetaine transport via diffusion extracellular to periplasm
   gamma butyrobetaine [extra_organism] <-> gamma butyrobetaine [periplasm]
   Genes: phoE or ompF or ompN or ompC

114. GDP transport via diffusion extracellular to periplasm
   GDP [extra_organism] <-> GDP [periplasm]
   Genes: phoE or ompN or ompC or ompF

115. D gluconate transport via diffusion extracellular to periplasm
   D Gluconate [extra_organism] <-> D Gluconate [periplasm]
   Genes: phoE or ompF or ompN or ompC

116. D glucarate transport via diffusion extracellular to periplasm
   D Glucarate [extra_organism] <-> D Glucarate [periplasm]
   Genes: phoE or ompF or ompN or ompC

117. D glucuronate 1 phosphate transport via diffusion extracellular to periplasm
   D Glucuronate 1 phosphate [extra_organism] <-> D Glucuronate 1 phosphate [periplasm]
   Genes: phoE or ompF or ompN or ompC

118. D glucuronat transport via diffusion extracellular to periplasm
   D Glucuronate [extra_organism] <-> D Glucuronate [periplasm]
   Genes: phoE or ompF or ompN or ompC

119. glucose transport via diffusion extracellular to periplasm
   D Glucose [extra_organism] <-> D Glucose [periplasm]
   Genes: phoE or ompF or ompN or ompC

120. L glutamine transport via diffusion extracellular to periplasm
   L Glutamine [extra_organism] <-> L Glutamine [periplasm]
   Genes: ompF or ompN or ompC or phoE

121. L glutamate transport via diffusion extracellular to periplasm
   L Glutamate [extra_organism] <-> L Glutamate [periplasm]
   Genes: phoE or ompF or ompN or ompC

122. Glyceraldehyde transport via diffusion extracellular to periplasm
   D Glyceraldehyde [extra_organism] <-> D Glyceraldehyde [periplasm]
   Genes: phoE or ompF or ompN or ompC

Subsystem: Transport  Outer Membrane Porin